Nucleotide salvage pathway in Staphylococcus aureus M1095
Subsystem of AGORA2 Staphylococcus aureus M1095, a genome-scale metabolic model of Staphylococcus aureus M1095, version 2.01. It holds 4 reactions and 4 genes.

1. Adenine Phosphoribosyltransferase, EC 2.4.2.7, 2.4.2.8
   Adenine + 5-Phospho-alpha-D-ribose 1-diphosphate → AMP + Diphosphate  (cytosol)
   Genes: U5Q_RS12650

2. Guanine Phosphoribosyltransferase, EC 2.4.2.22, 2.4.2.7, 2.4.2.8
   Guanine + 5-Phospho-alpha-D-ribose 1-diphosphate → GMP + Diphosphate  (cytosol)
   Genes: U5Q_RS06540

3. Hypoxanthine Phosphoribosyltransferase (Hypoxanthine), EC 2.4.2.8
   Hypoxanthine + 5-Phospho-alpha-D-ribose 1-diphosphate → IMP + Diphosphate  (cytosol)
   Genes: U5Q_RS06540

4. uracil phosphoribosyltransferase, EC 2.4.2.9
   5-Phospho-alpha-D-ribose 1-diphosphate + uracil → Diphosphate + UMP  (cytosol)
   Genes: (U5Q_RS10190 or U5Q_RS15095) and U5Q_RS10190

Genes: U5Q_RS12650, U5Q_RS06540, U5Q_RS10190, U5Q_RS15095